Pathway: Biosynthesis of nucleotide sugars - Nocardia terpenica
KEGG pathway ntp01250
Organism: Nocardia terpenica (Prokaryotes > Bacteria > Actinomycetota > Nocardia)
Projected from a reference pathway through KEGG orthologs, so not all of it need apply to this organism.
Class: Pathway map

[UDP-MurNAc biosynthesis, Fru-6P => UDP-MurNAc (module M00995, complete in this genome)]
1) D-Fructose 6-phosphate => D-Glucosamine 6-phosphate. L-Glutamine + D-Fructose 6-phosphate <=> L-Glutamate + D-Glucosamine 6-phosphate (R00768, EC 2.6.1.16). Catalysed by glutamine---fructose-6-phosphate transaminase (isomerizing): glmS (CRH09_05865), CRH09_14220.
2) D-Glucosamine 6-phosphate => alpha-D-Glucosamine 1-phosphate. alpha-D-Glucosamine 1-phosphate <=> D-Glucosamine 6-phosphate (R02060, EC 5.4.2.10). Catalysed by phosphoglucosamine mutase: CRH09_05810.
3) alpha-D-Glucosamine 1-phosphate => N-Acetyl-alpha-D-glucosamine 1-phosphate. Acetyl-CoA + alpha-D-Glucosamine 1-phosphate <=> CoA + N-Acetyl-alpha-D-glucosamine 1-phosphate (R05332, EC 2.3.1.157). Catalysed by bifunctional UDP-N-acetylglucosamine pyrophosphorylase / glucosamine-1-phosphate N-acetyltransferase: glmU (CRH09_34675).
4) N-Acetyl-alpha-D-glucosamine 1-phosphate => UDP-N-acetyl-alpha-D-glucosamine. UTP + N-Acetyl-alpha-D-glucosamine 1-phosphate <=> Diphosphate + UDP-N-acetyl-alpha-D-glucosamine (R00416, EC 2.7.7.23). Catalysed by bifunctional UDP-N-acetylglucosamine pyrophosphorylase / glucosamine-1-phosphate N-acetyltransferase: glmU.
5) UDP-N-acetyl-alpha-D-glucosamine => UDP-N-acetyl-3-(1-carboxyvinyl)-D-glucosamine. Phosphoenolpyruvate + UDP-N-acetyl-alpha-D-glucosamine <=> UDP-N-acetyl-3-(1-carboxyvinyl)-D-glucosamine + Orthophosphate (R00660, EC 2.5.1.7). Catalysed by UDP-N-acetylglucosamine 1-carboxyvinyltransferase: murA (CRH09_07135).
6) UDP-N-acetyl-3-(1-carboxyvinyl)-D-glucosamine => UDP-N-acetylmuramate. UDP-N-acetylmuramate + NAD+ <=> UDP-N-acetyl-3-(1-carboxyvinyl)-D-glucosamine + NADH + H+ (R03191, EC 1.3.1.98). Catalysed by UDP-N-acetylmuramate dehydrogenase: CRH09_37075. Alternatively: UDP-N-acetylmuramate + NADP+ <=> UDP-N-acetyl-3-(1-carboxyvinyl)-D-glucosamine + NADPH + H+ (R03192, EC 1.3.1.98). Catalysed by UDP-N-acetylmuramate dehydrogenase: CRH09_37075.

[UDP-Glc biosynthesis, Glc => UDP-Glc (module M00549, complete in this genome)]
1) alpha-D-Glucose => alpha-D-Glucose 6-phosphate. ATP + alpha-D-Glucose <=> ADP + alpha-D-Glucose 6-phosphate (R01786, EC 2.7.1.2). Catalysed by glucokinase: CRH09_12525, CRH09_37045, CRH09_37335. Alternatively: Polyphosphate + alpha-D-Glucose <=> Polyphosphate + alpha-D-Glucose 6-phosphate (R02189, EC 2.7.1.63). Catalysed by polyphosphate glucokinase: CRH09_24515.
2) alpha-D-Glucose 6-phosphate => D-Glucose 1-phosphate. D-Glucose 1-phosphate <=> alpha-D-Glucose 6-phosphate (R00959, EC 5.4.2.2). Catalysed by phosphoglucomutase: CRH09_31135.
3) D-Glucose 1-phosphate => UDP-glucose. UTP + D-Glucose 1-phosphate <=> Diphosphate + UDP-glucose (R00289, EC 2.7.7.9). Catalysed by UTP--glucose-1-phosphate uridylyltransferase: CRH09_12770, CRH09_35450.

[dTDP-L-Rha biosynthesis, Glc-1P => dTDP-L-Rha (module M00793, complete in this genome)]
1) D-Glucose 1-phosphate => dTDP-glucose. dTTP + D-Glucose 1-phosphate <=> Diphosphate + dTDP-glucose (R02328, EC 2.7.7.24). Catalysed by glucose-1-phosphate thymidylyltransferase: rfbA (CRH09_00925), rfbA (CRH09_08250).
2) dTDP-glucose => dTDP-4-oxo-6-deoxy-D-glucose. dTDP-glucose <=> dTDP-4-oxo-6-deoxy-D-glucose + H2O (R06513, EC 4.2.1.46). Catalysed by dTDP-glucose 4,6-dehydratase: rfbB (CRH09_00945), rfbB (CRH09_20440).
3) dTDP-4-oxo-6-deoxy-D-glucose <=> dTDP-4-dehydro-beta-L-rhamnose (R06514, EC 5.1.3.13). Catalysed by dTDP-4-dehydrorhamnose 3,5-epimerase: CRH09_00920, rfbC (CRH09_20655).
4) dTDP-4-dehydro-beta-L-rhamnose => dTDP-L-rhamnose. dTDP-L-rhamnose + NADP+ <=> dTDP-4-dehydro-beta-L-rhamnose + NADPH + H+ (R02777, EC 1.1.1.133). Catalysed by dTDP-4-dehydrorhamnose reductase: rfbD (CRH09_32685).

[GDP-Man biosynthesis, Fru-6P => GDP-Man (module M01000, complete in this genome)]
1) D-Fructose 6-phosphate <=> D-Mannose 6-phosphate. D-Mannose 6-phosphate <=> D-Fructose 6-phosphate (R00772, EC 5.3.1.8). Catalysed by mannose-6-phosphate isomerase: manA (CRH09_32650).
2) D-Mannose 6-phosphate <=> D-Mannose 1-phosphate (R01818, EC 5.4.2.8). Catalysed by phosphomannomutase: CRH09_06390, CRH09_32640.
3) D-Mannose 1-phosphate => GDP-mannose. GTP + D-Mannose 1-phosphate <=> Diphosphate + GDP-mannose (R00885, EC 2.7.7.13). Catalysed by mannose-1-phosphate guanylyltransferase: CRH09_32675.

[UDP-Gal biosynthesis, Gal => UDP-Gal (module M00554, complete in this genome)]
1) alpha-D-Galactose => alpha-D-Galactose 1-phosphate. ATP + alpha-D-Galactose <=> ADP + alpha-D-Galactose 1-phosphate (R01092, EC 2.7.1.6). Catalysed by galactokinase: galK (CRH09_29040).
2) alpha-D-Galactose 1-phosphate => UDP-alpha-D-galactose. UDP-glucose + alpha-D-Galactose 1-phosphate <=> D-Glucose 1-phosphate + UDP-alpha-D-galactose (R00955, EC 2.7.7.12). Catalysed by UDPglucose--hexose-1-phosphate uridylyltransferase: galT (CRH09_29035).

[UDP-Galf biosynthesis, UDP-Glc => UDP-Galf (module M01004, complete in this genome)]
1) UDP-glucose <=> UDP-alpha-D-galactose (R00291, EC 5.1.3.2). Catalysed by UDP-glucose 4-epimerase: galE (CRH09_14545), galE (CRH09_24685), CRH09_29460, CRH09_36970.
2) UDP-alpha-D-galactose <=> UDP-alpha-D-galactofuranose (R00505, EC 5.4.99.9). Catalysed by UDP-galactopyranose mutase: glf (CRH09_00765).

[dTDP-L-mycarose biosynthesis (module M00798, partly present)]
1) dTDP-4-oxo-6-deoxy-D-glucose => dTDP-3,4-dioxo-2,6-dideoxy-D-glucose. dTDP-4-oxo-6-deoxy-D-glucose <=> dTDP-3,4-dioxo-2,6-dideoxy-D-glucose + H2O (R05518, EC 4.2.1.159). Catalysed by dTDP-4-dehydro-6-deoxy-alpha-D-glucopyranose 2,3-dehydratase: CRH09_07965, CRH09_20630.
2) dTDP-3,4-dioxo-2,6-dideoxy-D-glucose => dTDP-4-oxo-2,6-dideoxy-D-allose. dTDP-3,4-dioxo-2,6-dideoxy-D-glucose + NADPH + H+ <=> dTDP-4-oxo-2,6-dideoxy-D-allose + NADP+ (R11051, EC 1.1.1.-). Catalysed by NDP-hexose C3-ketoreductase / dTDP-4-oxo-2-deoxy-alpha-D-pentos-2-ene 2,3-reductase: CRH09_07940.
3) dTDP-4-oxo-2,6-dideoxy-D-allose => dTDP-3-methyl-4-oxo-2,6-dideoxy-D-glucose. Reaction R08933. No gene is listed for this step.
4) dTDP-3-methyl-4-oxo-2,6-dideoxy-D-glucose <=> dTDP-3-methyl-4-oxo-2,6-dideoxy-L-allose (R08934, EC 5.1.3.-). Catalysed by 5-epimerase: CRH09_07945.
5) dTDP-3-methyl-4-oxo-2,6-dideoxy-L-allose => dTDP-L-mycarose. Reaction R06436. No gene is listed for this step.

[Further reactions]
* dTDP-4-oxo-2,6-dideoxy-D-allose <=> dTDP-4-oxo-2,6-dideoxy-L-mannose (R06433, EC 5.1.3.-). Catalysed by 5-epimerase: CRH09_07945.
* dTDP-3,4-dioxo-2,6-dideoxy-D-glucose => dTDP-4-oxo-2,6-dideoxy-D-glucose. dTDP-3,4-dioxo-2,6-dideoxy-D-glucose + NADPH + H+ <=> dTDP-4-oxo-2,6-dideoxy-D-glucose + NADP+ (R05526, EC 1.1.1.384). Catalysed by dTDP-3,4-didehydro-2,6-dideoxy-alpha-D-glucose 3-reductase: CRH09_20625.
* dTDP-3-N,N-dimethylamino-2,3,6-trideoxy-4-keto-D-glucose <=> dTDP-3-N,N-dimethylamino-4-oxo-2,3,6-trideoxy-L-allose (R11046, EC 5.1.3.-). Catalysed by 5-epimerase: CRH09_07945.
* D-Glucose 1-phosphate => CDP-glucose. CTP + D-Glucose 1-phosphate <=> Diphosphate + CDP-glucose (R00956, EC 2.7.7.33). Catalysed by glucose-1-phosphate cytidylyltransferase: CRH09_16480.
* UDP-N-acetyl-alpha-D-glucosamine => UDP-N-acetyl-2-amino-2-deoxy-D-glucuronate. UDP-N-acetyl-alpha-D-glucosamine + 2 NAD+ + H2O <=> UDP-N-acetyl-2-amino-2-deoxy-D-glucuronate + 2 NADH + 2 H+ (R00421, EC 1.1.1.136). Catalysed by UDP-N-acetyl-D-glucosamine dehydrogenase: CRH09_04645.
* dTDP-4-oxo-6-deoxy-D-glucose => dTDP-4-amino-4,6-dideoxy-D-galactose. dTDP-4-amino-4,6-dideoxy-D-galactose + 2-Oxoglutarate <=> dTDP-4-oxo-6-deoxy-D-glucose + L-Glutamate (R04438, EC 2.6.1.59). Catalysed by dTDP-4-amino-4,6-dideoxygalactose transaminase: CRH09_13835.
* UDP-glucose => UDP-glucuronate. UDP-glucose + H2O + 2 NAD+ <=> UDP-glucuronate + 2 NADH + 2 H+ (R00286, EC 1.1.1.22). Catalysed by UDPglucose 6-dehydrogenase: CRH09_38185.
* UDP-L-Ara4O => UDP-L-Ara4N. UDP-L-Ara4O + L-Glutamate <=> UDP-L-Ara4N + 2-Oxoglutarate (R07659, EC 2.6.1.87). Catalysed by UDP-4-amino-4-deoxy-L-arabinose-oxoglutarate aminotransferase: CRH09_29370.
* dTDP-3-amino-2,3,6-trideoxy-C-methyl-D-erythro-hexopyranos-4-ulose <=> dTDP-L-4-oxovancosamine (R06628, EC 5.1.3.-). Catalysed by 5-epimerase: CRH09_07945.
* dTDP-3-amino-2,3,6-trideoxy-4-keto-D-glucose <=> dTDP-3-amino-4-oxo-2,3,6-trideoxy-L-allose (R11138). Catalysed by 5-epimerase: CRH09_07945.
* D-Glucose 1-phosphate => ADP-glucose. ATP + D-Glucose 1-phosphate <=> Diphosphate + ADP-glucose (R00948, EC 2.7.7.27). Catalysed by glucose-1-phosphate adenylyltransferase: glgC (CRH09_33365).
* dTDP-6-deoxy-beta-L-talose <=> dTDP-L-rhamnose (R10279, EC 5.1.3.25). Catalysed by dTDP-L-rhamnose 4-epimerase: CRH09_05660, CRH09_29105.
* alpha-D-Glucose 6-phosphate <=> D-Fructose 6-phosphate (R13199, EC 5.3.1.9). Catalysed by glucose-6-phosphate isomerase: CRH09_35640.
* UDP-L-arabinose <=> UDP-L-arabinofuranose (R09009, EC 5.4.99.9). Catalysed by UDP-galactopyranose mutase: glf.
* D-Fructose => D-Fructose 6-phosphate. ATP + D-Fructose <=> ADP + D-Fructose 6-phosphate (R00760, EC 2.7.1.4). Catalysed by fructokinase: CRH09_09420.

[Modules complete in this genome]
* UDP-Glc biosynthesis, Glc => UDP-Glc (M00549)
* UDP-Gal biosynthesis, Gal => UDP-Gal (M00554)
* dTDP-L-Rha biosynthesis, Glc-1P => dTDP-L-Rha (M00793)
* UDP-GlcNAc biosynthesis, prokaryotes, Fru-6P => UDP-GlcNAc (M00909)
* UDP-MurNAc biosynthesis, Fru-6P => UDP-MurNAc (M00995)
* UDP-Galf biosynthesis, UDP-Glc => UDP-Galf (M01004)
* GDP-Man biosynthesis, Fru-6P => GDP-Man (M01000)
